Cardiolipin Biosynthesis CL(i-12:0/14:0/i-15:0/18:0) (SMP0231149)

Organism: Homo sapiens
Category: Metabolite Pathway / Metabolic

Summary
Cardiolipin (CL) is an important component of the inner mitochondrial membrane where it constitutes about 20% of the total lipid composition. It is essential for the optimal function of numerous enzymes that are involved in mitochondrial energy metabolism (Wikipedia). Cardiolipin biosynthesis occurs mainly in the mitochondria, but there also exists an alternative synthesis route for CDP-diacylglycerol that takes place in the endoplasmic reticulum. This second route may supplement this pathway. All membrane-localized enzymes are coloured dark green in the image. First, dihydroxyacetone phosphate (or glycerone phosphate) from glycolysis is used by the cytosolic enzyme glycerol-3-phosphate dehydrogenase [NAD(+)] to synthesize sn-glycerol 3-phosphate. Second, the mitochondrial outer membrane enzyme glycerol-3-phosphate acyltransferase esterifies an acyl-group to the sn-1 position of sn-glycerol 3-phosphate to form 1-acyl-sn-glycerol 3-phosphate (lysophosphatidic acid or LPA). Third, the enzyme 1-acyl-sn-glycerol-3-phosphate acyltransferase converts LPA into phosphatidic acid (PA or 1,2-diacyl-sn-glycerol 3-phosphate) by esterifying an acyl-group to the sn-2 position of the glycerol backbone. PA is then transferred to the inner mitochondrial membrane to continue cardiolipin synthesis. Fourth, magnesium-dependent phosphatidate cytidylyltransferase catalyzes the conversion of PA into CDP-diacylglycerol. Fifth, CDP-diacylglycerol--glycerol-3-phosphate 3-phosphatidyltransferase synthesizes phosphatidylglycerophosphate (PGP). Sixth, phosphatidylglycerophosphatase and protein-tyrosine phosphatase dephosphorylates PGP to form phosphatidylglycerol (PG). Last, cardiolipin synthase catalyzes the synthesis of cardiolipin by transferring a phosphatidyl group from a second CDP-diacylglycerol to PG. It requires a divalent metal cation cofactor.

References
PMID 16678169, PMID 21173190, PMID 22409430, PMID 18238778, PMID 16460752, PMID 24549054, PMID 7772607, PMID 14702039, PMID 17974005